# Quorum sensing - Burkholderia multivorans DDS 15A-1
KEGG pathway bmk02024
Organism: Burkholderia multivorans DDS 15A-1 (Prokaryotes > Bacteria > Betaproteobacteria > Burkholderia)
Projected from a reference pathway through KEGG orthologs, so not all of it need apply to this organism.
Class: Cellular Processes > Cellular community - prokaryotes

Quorum sensing (QS) is a regulatory system that allows bacteria to share information about cell density and adjust gene expression accordingly. All QS bacteria produce and release chemical signal molecules called autoinducers (AIs) that increase in concentration as a function of cell density. The most commonly studied AIs belong to one of the following three categories: acylated homoserine lactones, also referred to as AI-1, used by Gram-negative bacteria; peptide signals, used by Gram-positive bacteria; and AI-2, used by both Gram-negative and Gram-positive bacteria. QS can be divided into at least 4 steps: production of AIs by the bacterial cell; release of AIs, either actively or passively, into the surrounding environment; recognition of AIs by specific receptors; and leading to changes in gene regulation once they exceed a threshold concentration. The processes controlled by QS include virulence, competence, conjugation, antibiotic production, motility, sporulation, and biofilm formation.

[Interactions and regulation (reference wiring, genes placed by orthology)]
* lasI is linked to DM80_4759 [lasR] via N-3-Oxo-dodecanoyl-L-homoserine lactone.
* DM80_4759 [lasR] induces expression of lasI, trpE, DM80_1143 [trpG] and DM80_5277 [rhlI].
* DM80_6312 [qseC]/DM80_5975 [qseC] activates DM80_6313 [qseB]/DM80_5974 [qseB] and DM80_2680 [kdpE] by phosphorylation.
* DM80_6313 [qseB]/DM80_5974 [qseB] induces expression of DM80_1527 [flhD] and flhC.
* DM80_5277 [rhlI] is linked to DM80_5279 [solR] via N-Octanoyl-L-homoserine lactone.
* DM80_5279 [solR] induces expression of DM80_5277 [rhlI].
* DM80_5279 [solR] acts indirectly on DM80_5091 [bapA].
* DM80_4299 [rpfF] is linked to gmr via cis-2-Dodecenoic acid.
* gmr acts indirectly on DM80_5091 [bapA].
* DM80_2423 [crp]/DM80_3490 [crp] induces expression of DM80_2366 [zur].
* DM80_5279 [solR] induces expression of DM80_436 [qsmR].
* DM80_436 [qsmR] induces expression of flhC and DM80_1527 [flhD].

[Genes]
* hfq (DM80_3220): RNA chaperone Hfq [K03666]
* hfq (DM80_125): RNA chaperone Hfq [K03666]
* lasI (DM80_4757): acyl-homoserine-lactone synthase [K13060; EC 2.3.1.184]
* DM80_4759: bacterial regulatory s, luxR family protein [K18304]
* trpE (DM80_1142): anthranilate synthase component I [K01657; EC 4.1.3.27]
* DM80_1143: glutamine amidotransferase of anthranilate synthase/aminodeoxychorismate synthase family protein [K01658; EC 4.1.3.27]
* DM80_5277: autoinducer synthetase family protein [K13061; EC 2.3.1.184]
* DM80_4612: 3-deoxy-7-phosphoheptulonate synthase [K01626; EC 2.5.1.54]
* DM80_929: 3-deoxy-7-phosphoheptulonate synthase [K01626; EC 2.5.1.54]
* DM80_6312: his Kinase A domain protein [K07645; EC 2.7.13.3]
* DM80_5975: HAMP domain protein [K07645; EC 2.7.13.3]
* DM80_6313: hypothetical protein [K07666]
* DM80_5974: hypothetical protein [K07666]
* DM80_1527: flagellar transcriptional activator family protein [K02403]
* flhC (DM80_1526): flagellar transcriptional regulator FlhC [K02402]
* DM80_2680: response regulator [K07667]
* trbB (DM80_646): P-type conjugative transfer ATPase TrbB [K20527; EC 7.4.2.8]
* DM80_647: trbC/VIRB2 family protein [K20528]
* DM80_5828: type IV secretory pathway, VirB3-like family protein [K20529]
* DM80_648: type IV secretory pathway, VirB3-like family protein [K20529]
* DM80_5829: cagE, TrbE, VirB , component of type IV transporter system family protein [K20530; EC 7.4.2.8]
* DM80_649: cagE, TrbE, VirB , component of type IV transporter system family protein [K20530; EC 7.4.2.8]
* trbJ (DM80_650): P-type conjugative transfer protein TrbJ [K20266]
* DM80_5830: putative type IV secretion system protein [K20266]
* trbL (DM80_652): P-type conjugative transfer protein TrbL [K07344]
* DM80_5766: virB8 family protein [K20531]
* DM80_653: virB8 family protein [K20531]
* DM80_5767: conjugal transfer family protein [K20532]
* trbG (DM80_654): P-type conjugative transfer protein TrbG [K20532]
* DM80_5768: bacterial conjugation TrbI-like family protein [K20533]
* DM80_655: bacterial conjugation TrbI-like family protein [K20533]
* DM80_5471: bacterial extracellular solute-binding family protein [K02055]
* DM80_3318: bacterial extracellular solute-binding family protein [K02055]
* DM80_406: bacterial extracellular solute-binding family protein [K02055]
* DM80_4239: bacterial extracellular solute-binding family protein [K02055]
* DM80_3863: bacterial extracellular solute-binding family protein [K02055]
* DM80_6448: bacterial extracellular solute-binding family protein [K02055]
* DM80_5647: bacterial extracellular solute-binding family protein [K02055]
* DM80_6569: bacterial extracellular solute-binding family protein [K02055]
* DM80_3315: binding--dependent transport system inner membrane component family protein [K02053]
* DM80_407: binding--dependent transport system inner membrane component family protein [K02053]
* DM80_408: binding--dependent transport system inner membrane component family protein [K02053]
* DM80_4235: binding--dependent transport system inner membrane component family protein [K02053]
* DM80_3861: binding--dependent transport system inner membrane component family protein [K02053]
* DM80_6451: binding--dependent transport system inner membrane component family protein [K02053]
* DM80_5649: binding--dependent transport system inner membrane component family protein [K02053]
* DM80_6567: binding--dependent transport system inner membrane component family protein [K02053]
* DM80_3316: binding--dependent transport system inner membrane component family protein [K02054]
* DM80_4234: binding--dependent transport system inner membrane component family protein [K02054]
* DM80_3862: binding--dependent transport system inner membrane component family protein [K02054]
* DM80_6450: binding--dependent transport system inner membrane component family protein [K02054]
* DM80_5648: binding--dependent transport system inner membrane component family protein [K02054]
* DM80_6568: binding--dependent transport system inner membrane component family protein [K02054]
* DM80_3317: ABC transporter family protein [K02052]
* DM80_409: ABC transporter family protein [K02052]
* DM80_4233: ABC transporter family protein [K02052]
* DM80_3864: ABC transporter family protein [K02052]
* DM80_6449: ABC transporter family protein [K02052]
* DM80_5646: polyamine ABC transporter, ATP-binding family protein [K02052]
* DM80_6566: ABC transporter family protein [K02052]
* DM80_1501: receptor ligand binding region family protein [K01999]
* DM80_3655: receptor ligand binding region family protein [K01999]
* DM80_1578: receptor ligand binding region family protein [K01999]
* DM80_2486: receptor ligand binding region family protein [K01999]
* braC (DM80_5008): leucine-, isoleucine-, valine-, threonine-, and alanine-binding protein [K01999]
* DM80_1601: periplasmic binding domain protein [K01999]
* DM80_1605: branched-chain amino acid ABC transporter, periplasmic branched-chain amino acid-binding protein [K01999]
* DM80_4278: receptor ligand binding region family protein [K01999]
* DM80_4330: receptor ligand binding region family protein [K01999]
* DM80_472: receptor ligand binding region family protein [K01999]
* DM80_3981: receptor ligand binding region family protein [K01999]
* DM80_1421: periplasmic binding domain protein [K01999]
* DM80_2708: periplasmic binding domain protein [K01999]
* DM80_3435: receptor ligand binding region family protein [K01999]
* DM80_4798: receptor ligand binding region family protein [K01999]
* DM80_6530: receptor ligand binding region family protein [K01999]
* DM80_4141: receptor ligand binding region family protein [K01999]
* DM80_242: branched-chain amino acid transport system / permease component family protein [K01997]
* DM80_2465: branched-chain amino acid transport system / permease component family protein [K01997]
* DM80_5009: branched-chain amino acid transport system / permease component family protein [K01997]
* DM80_1600: branched-chain amino acid transport system / permease component family protein [K01997]
* DM80_1604: branched-chain amino acid transport system / permease component family protein [K01997]
* DM80_4277: branched-chain amino acid transport system / permease component family protein [K01997, K01998]
* DM80_1422: branched-chain amino acid transport system / permease component family protein [K01997]
* DM80_3980: branched-chain amino acid transport system / permease component family protein [K01997]
* DM80_1599: branched-chain amino acid transport system / permease component family protein [K01995, K01998]
* DM80_241: branched-chain amino acid transport system / permease component family protein [K01998]
* DM80_1423: branched-chain amino acid transport system / permease component family protein [K01998]
* DM80_3979: branched-chain amino acid transport system / permease component family protein [K01998]
* DM80_1603: branched-chain amino acid transport system / permease component family protein [K01998]
* DM80_2466: branched-chain amino acid transport system / permease component family protein [K01998]
* DM80_5010: branched-chain amino acid transport system / permease component family protein [K01998]
* DM80_240: ABC transporter family protein [K01995]
* DM80_2467: ABC transporter family protein [K01995]
* DM80_5011: ABC transporter family protein [K01995]
* DM80_1607: ABC transporter family protein [K01995]
* DM80_4276: ABC transporter family protein [K01995]
* DM80_1424: ABC transporter family protein [K01995]
* DM80_3978: ABC transporter family protein [K01995]
* DM80_4275: ABC transporter family protein [K01996]
* DM80_239: ABC transporter family protein [K01996]
* DM80_1425: ABC transporter family protein [K01996]
* DM80_3977: ABC transporter family protein [K01996]
* DM80_1598: ABC transporter family protein [K01996]
* DM80_1606: ABC transporter family protein [K01996]
* DM80_2468: ABC transporter family protein [K01996]
* livF (DM80_5012): high-affinity branched-chain amino acid transport ATP-binding protein LivF [K01996]
* DM80_5279: sigma-70, region 4 family protein [K19666]
* DM80_4299: enoyl-CoA hydratase/isomerase family protein [K13816]
* gmr (DM80_4300): cyclic di-GMP phosphodiesterase Gmr [K14051; EC 3.1.4.52]
* DM80_5091: hypothetical protein [K20276]
* DM80_1123: AMP-binding enzyme family protein [K01897; EC 6.2.1.3]
* DM80_5575: AMP-binding enzyme family protein [K01897; EC 6.2.1.3]
* DM80_123: AMP-binding enzyme family protein [K01897; EC 6.2.1.3]
* DM80_3948: AMP-binding enzyme family protein [K01897; EC 6.2.1.3]
* DM80_2406: AMP-binding enzyme family protein [K01897; EC 6.2.1.3]
* DM80_2423: cyclic nucleotide-binding domain protein [K10914]
* DM80_3490: cyclic nucleotide-binding domain protein [K10914]
* DM80_2366: ferric uptake regulator family protein [K09823]
* DM80_436: bacterial transcriptional regulator family protein [K20329]
* ribA (DM80_5265): GTP cyclohydrolase II [K01497; EC 3.5.4.25]
* ribD (DM80_739): riboflavin biosynthesis protein RibD [K11752; EC 3.5.4.26, 1.1.1.193]
* DM80_17: efflux transporter, outer membrane factor (OMF) lipo, NodT family protein [K18139]
* oprM (DM80_2358): outer membrane protein oprM [K18139]
* DM80_6328: efflux transporter, outer membrane factor (OMF) lipo, NodT family protein [K18139]
* oppA3 (DM80_4643): periplasmic oligopeptide-binding protein [K15580]
* DM80_4644: binding--dependent transport system inner membrane component family protein [K15581]
* DM80_4645: binding--dependent transport system inner membrane component family protein [K15582]
* DM80_4646: hypothetical protein [K15583]
* DM80_4647: hypothetical protein [K10823]
* DM80_5369: bacterial extracellular solute-binding s, 5 Middle family protein [K02035]
* DM80_5372: bacterial extracellular solute-binding s, 5 Middle family protein [K02035]
* DM80_5368: binding--dependent transport system inner membrane component family protein [K02033]
* DM80_5367: binding--dependent transport system inner membrane component family protein [K02034]
* DM80_5366: ABC transporter family protein [K02031]
* DM80_5365: ABC transporter family protein [K02032]
* yidC (DM80_1687): membrane protein insertase, YidC/Oxa1 family [K03217]
* DM80_5389: subtilase family protein [K14645; EC 3.4.21.-]
* secE (DM80_1343): preprotein translocase, SecE subunit [K03073]
* secG (DM80_2713): preprotein translocase, SecG subunit [K03075]
* secY (DM80_1309): preprotein translocase, SecY subunit [K03076]
* yajC (DM80_950): preprotein translocase, YajC subunit [K03210]
* secA (DM80_1099): preprotein translocase, SecA subunit [K03070; EC 7.4.2.8]
* ftsY (DM80_2106): signal recognition particle-docking protein FtsY [K03110]
* secB (DM80_2063): protein-export chaperone SecB [K03071]
* ffh (DM80_1077): signal recognition particle protein [K03106; EC 3.6.5.4]
* DM80_1968: phospholipase C, phosphocholine-specific [K01114; EC 3.1.4.3]
* DM80_4651: phospholipase C, phosphocholine-specific [K01114; EC 3.1.4.3]
* DM80_3446: phosphoesterase family protein [K01114; EC 3.1.4.3]
* DM80_471: phospholipase C, phosphocholine-specific [K01114; EC 3.1.4.3]
* DM80_6549: phosphoesterase family protein [K01114; EC 3.1.4.3]
